A KEGG organism pathway
Organism: Variovorax sp. PAMC 28711 (Prokaryotes > Bacteria > Betaproteobacteria > Variovorax)
Projected from a reference pathway through KEGG orthologs, so not all of it need apply to this organism.

Reaction sequence 1:
1) D-Glucose 1-phosphate => dTDP-glucose. dTTP + D-Glucose 1-phosphate <=> Diphosphate + dTDP-glucose (R02328, EC 2.7.7.24). Catalysed by glucose-1-phosphate thymidylyltransferase: AX767_07520.
2) dTDP-glucose => dTDP-4-oxo-6-deoxy-D-glucose. dTDP-glucose <=> dTDP-4-oxo-6-deoxy-D-glucose + H2O (R06513, EC 4.2.1.46). Catalysed by dTDP-glucose 4,6-dehydratase: AX767_07530.
3) dTDP-4-oxo-6-deoxy-D-glucose <=> dTDP-4-dehydro-beta-L-rhamnose (R06514, EC 5.1.3.13). Catalysed by dTDP-4-dehydrorhamnose 3,5-epimerase: AX767_07515.
4) dTDP-4-dehydro-beta-L-rhamnose => dTDP-L-rhamnose. dTDP-L-rhamnose + NADP+ <=> dTDP-4-dehydro-beta-L-rhamnose + NADPH + H+ (R02777, EC 1.1.1.133). Catalysed by dTDP-4-dehydrorhamnose reductase: AX767_07525.

Further reactions:
  D-Glucose 1-phosphate <=> D-Glucose 6-phosphate (R08639, EC 5.4.2.2). Catalysed by phosphoglucomutase: AX767_20205.
  1D-myo-Inositol 3-phosphate => myo-Inositol. 1D-myo-Inositol 3-phosphate + H2O <=> myo-Inositol + Orthophosphate (R01187, EC 3.1.3.25). Catalysed by myo-inositol-1(or 4)-monophosphatase: AX767_02595.
  D-Glucose => D-Glucose 6-phosphate. ATP + D-Glucose <=> ADP + D-Glucose 6-phosphate (R00299, EC 2.7.1.2). Catalysed by glucokinase: AX767_06285.

This pathway is Streptomycin biosynthesis - Variovorax sp. PAMC 28711.
KEGG pathway vaa00521
Class: Metabolism > Biosynthesis of other secondary metabolites

Modules complete in this genome:
  dTDP-L-Rha biosynthesis, Glc-1P => dTDP-L-Rha (M00793)
